# Cardiolipin Biosynthesis CL(i-15:0/21:0/21:0/23:0) (SMP0339604)

Organism: Mus musculus
Category: Metabolite Pathway / Metabolic

## Description
Cardiolipin (CL) is an important component of the inner mitochondrial membrane where it constitutes about 20% of the total lipid composition. It is essential for the optimal function of numerous enzymes that are involved in mitochondrial energy metabolism (Wikipedia). Cardiolipin biosynthesis occurs mainly in the mitochondria, but there also exists an alternative synthesis route for CDP-diacylglycerol that takes place in the endoplasmic reticulum. This second route may supplement this pathway. All membrane-localized enzymes are coloured dark green in the image. First, dihydroxyacetone phosphate (or glycerone phosphate) from glycolysis is used by the cytosolic enzyme glycerol-3-phosphate dehydrogenase [NAD(+)] to synthesize sn-glycerol 3-phosphate. Second, the mitochondrial outer membrane enzyme glycerol-3-phosphate acyltransferase esterifies an acyl-group to the sn-1 position of sn-glycerol 3-phosphate to form 1-acyl-sn-glycerol 3-phosphate (lysophosphatidic acid or LPA). Third, the enzyme 1-acyl-sn-glycerol-3-phosphate acyltransferase converts LPA into phosphatidic acid (PA or 1,2-diacyl-sn-glycerol 3-phosphate) by esterifying an acyl-group to the sn-2 position of the glycerol backbone. PA is then transferred to the inner mitochondrial membrane to continue cardiolipin synthesis. Fourth, magnesium-dependent phosphatidate cytidylyltransferase catalyzes the conversion of PA into CDP-diacylglycerol. Fifth, CDP-diacylglycerol--glycerol-3-phosphate 3-phosphatidyltransferase synthesizes phosphatidylglycerophosphate (PGP). Sixth, phosphatidylglycerophosphatase and protein-tyrosine phosphatase dephosphorylates PGP to form phosphatidylglycerol (PG). Last, cardiolipin synthase catalyzes the synthesis of cardiolipin by transferring a phosphatidyl group from a second CDP-diacylglycerol to PG. It requires a divalent metal cation cofactor.

## References
PMID 3027100, PMID 3755721, PMID 3015943, PMID 1721057, PMID 16682971, PMID 16141072